Bacteroides_ovatus_MODEL (pavan-kumar-s/community_modelling), a genome-scale metabolic model of Bacteroides ovatus: subsystems with one or two reactions
The model file names no subsystems; reactions are grouped by the subsystem or pathway that their identifiers have in BiGG, VMH, KEGG or MetaCyc, so a group may be only a fragment of its pathway.

Taurine and hypotaurine metabolism
1. ATP:acetate phosphotransferase, EC 2.7.2.15, 2.7.2.1
   ATP + Acetate ⇌ ADP + Acetylphosphate  (cytosol)
   Genes: Bacteroides_ovatus.CDS.920
2. acetyl-CoA:phosphate acetyltransferase, EC 2.3.1.8
   Phosphate + Acetyl-CoA ⇌ CoA + Acetylphosphate  (cytosol)
   Genes: Bacteroides_ovatus.CDS.919

Carbon fixation in photosynthetic organisms
1. Sedoheptulose 1,7-bisphosphate D-glyceraldehyde-3-phosphate-lyase, EC 4.1.2.13, 4.1.2.-
   Sedoheptulose 1,7-bisphosphate ⇌ Glycerone-phosphate + D-Erythrose4-phosphate  (cytosol)
   Genes: Bacteroides_ovatus.CDS.3620 or (Bacteroides_ovatus.CDS.3674 and Bacteroides_ovatus.CDS.5064 and Bacteroides_ovatus.CDS.1157)
2. D-Fructose 6-phosphate:D-glyceraldehyde-3-phosphate glycolaldehyde transferase, EC 2.2.1.1
   D-fructose-6-phosphate + Glyceraldehyde3-phosphate ⇌ D-Xylulose5-phosphate + D-Erythrose4-phosphate  (cytosol)
   Genes: Bacteroides_ovatus.CDS.1504

superoxide radicals degradation
1. Superoxide:superoxide oxidoreductase, EC 1.15.1.1
   O2 + H2O2 → 2 H+ + 2 O2-  (cytosol)
   Genes: Bacteroides_ovatus.CDS.2686

Oxidoreduction of electron transfer metabolites
1. NADH dehydrogenase (ubiquinone-8 & 3.5 protons), EC 1.6.5.3
   NADH [cytosol] + 4.5 H+ [cytosol] + Ubiquinone-8 [cytosol] → NAD [cytosol] + 3.5 H+ [extracellular space] + Ubiquinol-8 [cytosol]
   Genes: Bacteroides_ovatus.CDS.4361 and Bacteroides_ovatus.CDS.4358 and Bacteroides_ovatus.CDS.4360 and Bacteroides_ovatus.CDS.4362 and Bacteroides_ovatus.CDS.4356 and Bacteroides_ovatus.CDS.4355 and Bacteroides_ovatus.CDS.4354 and Bacteroides_ovatus.CDS.4357 and Bacteroides_ovatus.CDS.4359 and Bacteroides_ovatus.CDS.4363

Butanoate metabolism
1. rxn02527, EC 1.1.1.-
   NADH + H+ + Butanal → NAD + n-Butanol  (cytosol)
   Genes: Bacteroides_ovatus.CDS.5246
2. Acetoacetate:CoA ligase (AMP-forming), EC 6.2.1.16
   ATP + CoA + Acetoacetate → PPi + AMP + H+ + Acetoacetyl-CoA  (cytosol)
   Genes: Bacteroides_ovatus.CDS.3261 and Bacteroides_ovatus.CDS.1296 and Bacteroides_ovatus.CDS.794 and Bacteroides_ovatus.CDS.2650 and Bacteroides_ovatus.CDS.4700

ATP biosynthesis
1. F(1)-ATPase, EC 7.1.2.2, 3.6.3.14
   ADP [cytosol] + Phosphate [cytosol] + 4 H+ [extracellular space] ⇌ H2O [cytosol] + ATP [cytosol] + 3 H+ [cytosol]
   Genes: Bacteroides_ovatus.CDS.2590 or Bacteroides_ovatus.CDS.2591 or (Bacteroides_ovatus.CDS.2595 and Bacteroides_ovatus.CDS.2587 and Bacteroides_ovatus.CDS.2588 and Bacteroides_ovatus.CDS.2593 and Bacteroides_ovatus.CDS.2589 and Bacteroides_ovatus.CDS.2594) or Bacteroides_ovatus.CDS.2592

superpathway of methylglyoxal degradation
1. D-lactate dehydrogenase, EC 1.1.5.-, 1.1.-.-, 1.1.2.4
   D-Lactate + Ubiquinone-8 → Pyruvate + Ubiquinol-8  (cytosol)
   Genes: Bacteroides_ovatus.CDS.3741

aerobic respiration I (cytochrome c)
1. dihydronicotinamide adenine dinucleotide-coenzyme Q reductase, EC 1.6.5.2, 1.6.5.9, 1.6.5.3
   NADH + H+ + Ubiquinone-8 → NAD + Ubiquinol-8  (cytosol)
   Genes: Bacteroides_ovatus.CDS.5228 and Bacteroides_ovatus.CDS.4942
2. fumarate reductase complex (i.e. FRD, involved in anaerobic respiration, repressed in aerobic respiration), EC 1.3.99.1, 1.3.5.1
   Succinate + Ubiquinone-8 → Fumarate + Ubiquinol-8  (cytosol)
   Genes: Bacteroides_ovatus.CDS.146 or Bacteroides_ovatus.CDS.148 or Bacteroides_ovatus.CDS.147

pyruvate to cytochrome bo oxidase electron transfer
1. pyruvic (cytochrome b1) dehydrogenase, EC 1.2.5.1, 1.2.2.2
   H2O + Pyruvate + Ubiquinone-8 → CO2 + Acetate + Ubiquinol-8  (cytosol)
   Genes: Bacteroides_ovatus.CDS.3425

TCA cycle
1. Dihydrolipoamide:NAD+ oxidoreductase, EC 1.8.1.4
   NAD + Dihydrolipoamide ⇌ NADH + H+ + Lipoamide  (cytosol)
   Genes: Bacteroides_ovatus.CDS.360 or Bacteroides_ovatus.CDS.1541 or (Bacteroides_ovatus.CDS.5223 and Bacteroides_ovatus.CDS.4765)

Glycerolipid metabolism
1. Glycerol:NAD+ oxidoreductase, EC 1.1.1.21, 1.1.1.1, 1.1.1.-, 1.1.1.72
   NAD + Glycerol ⇌ NADH + H+ + D-Glyceraldehyde  (cytosol)
   Genes: Bacteroides_ovatus.CDS.2051

Transport, Endoplasmic Reticular
1. O2 transport via diffusion
   O2 [extracellular space] → O2 [cytosol]

sedoheptulose bisphosphate bypass
1. ATP:Sedoheptulose 7-phosphate 1-phosphotransferase, EC 2.7.1.11
   ATP + Sedoheptulose7-phosphate → ADP + H+ + Sedoheptulose 1,7-bisphosphate  (cytosol)
   Genes: Bacteroides_ovatus.CDS.603 and Bacteroides_ovatus.CDS.5068 and Bacteroides_ovatus.CDS.1153 and Bacteroides_ovatus.CDS.4342

pentose phosphate pathway (oxidative branch) I
1. D-glucose-6-phosphate:NADP+ 1-oxidoreductase, EC 1.1.1.363, 1.1.1.49
   NADP + D-glucose-6-phosphate → NADPH + H+ + 6-phospho-D-glucono-1-5-lactone  (cytosol)
   Genes: Bacteroides_ovatus.CDS.3256

methanogenesis from H2 and CO2
1. rxn46184_c0, EC 1.2.7.12
   H2O + Formyl-methanofurans + 2 Oxidizedferredoxin ⇌ CO2 + H+ + Methanofurans + 2 Reducedferredoxin  (cytosol)
   Genes: Bacteroides_ovatus.CDS.4158

Transport, Nuclear
1. H2Ot5
   H2O [extracellular space] ⇌ H2O [cytosol]
   Genes: Bacteroides_ovatus.CDS.1746

Amino Acid Metabolism
1. aminopeptidase, EC 3.4.13.18
   H2O + gly-asp-L ⇌ Glycine + L-Aspartate  (cytosol)
   Genes: Bacteroides_ovatus.CDS.4821 and Bacteroides_ovatus.CDS.2703
2. methionyl aminopeptidase
   H2O + gly-glu-L ⇌ L-Glutamate + Glycine  (cytosol)
   Genes: Bacteroides_ovatus.CDS.4821 and Bacteroides_ovatus.CDS.2703

superpathway of (Kdo)2-lipid A biosynthesis
1. D-arabinose-5-phosphate aldose-ketose-isomerase, EC 5.3.1.13
   D-Arabinose5-phosphate ⇌ D-Ribulose5-phosphate  (cytosol)
   Genes: Bacteroides_ovatus.CDS.484

D-arabinose degradation II
1. D-arabinose aldose-ketose-isomerase, EC 5.3.1.3
   D-Arabinose ⇌ D-Ribulose  (cytosol)
   Genes: Bacteroides_ovatus.CDS.2926

2-deoxy-D-glucose 6-phosphate degradation
1. 2-deoxy-D-gluconate 3-dehydrogenase, EC 1.1.1.125
   NAD + 2-Deoxy-D-gluconate ⇌ NADH + H+ + 3-Dehydro-2-deoxy-D-gluconate  (cytosol)
   Genes: Bacteroides_ovatus.CDS.406

spermine and spermidine degradation I
1. Spermidine acetyltransferase, EC 2.3.1.57
   Acetyl-CoA + Spermidine → CoA + H+ + N1-Acetylspermidine  (cytosol)
   Genes: Bacteroides_ovatus.CDS.3161

Selenoamino acid metabolism
1. ATP:L-selenomethione S-adenosyltransferase, EC 2.5.1.6
   H2O + ATP + Selenomethionine → Phosphate + PPi + H+ + Se-Adenosylselenomethionine  (cytosol)
   Genes: Bacteroides_ovatus.CDS.386

Phosphonate and phosphinate metabolism
1. (2-Aminoethyl)phosphonate:pyruvate aminotransferase, EC 2.6.1.37
   Pyruvate + Ciliatine ⇌ L-Alanine + Phosphonoacetaldehyde  (cytosol)
   Genes: Bacteroides_ovatus.CDS.4230
2. 2-Phosphonoacetaldehyde phosphonohydrolase, EC 3.11.1.1
   H2O + Phosphonoacetaldehyde → Phosphate + H+ + Acetaldehyde  (cytosol)
   Genes: Bacteroides_ovatus.CDS.4229

L-lysine biosynthesis I
1. L-Aspartate-4-semialdehyde hydro-lyase (adding pyruvate and cyclizing), EC 4.2.1.52
   Pyruvate + L-Aspartate4-semialdehyde → 2 H2O + H+ + Dihydrodipicolinate  (cytosol)
   Genes: Bacteroides_ovatus.CDS.2384

Peptidoglycan Metabolism
1. Undecaprenyl-diphospho-N-acetylmuramoyl-(N-acetylglucosamine)-, EC 6.3.1.2
   ATP + NH3 + Undecaprenyl-diphospho-N-acetylmuramoyl-(N-acetylglucosamine)-L-alanyl-D-glutamyl-L-lysyl-D-alanyl-D-alanine → ADP + Phosphate + H+ + Undecaprenyl-diphospho-N-acetylmuramoyl-(N-acetylglucosamine)-L-alanyl-D-glutaminyl-L-lysyl-D-alanyl-D-alanine  (cytosol)
   Genes: Bacteroides_ovatus.CDS.2478

Aminobenzoate degradation
1. Acylamide aminohydrolase, EC 3.5.1.4
   H2O + Benzamide → NH3 + Benzoate  (cytosol)
   Genes: Bacteroides_ovatus.CDS.2407
2. 4-Nitrophenyl phosphate phosphohydrolase, EC 3.1.3.1, 3.1.3.41, 3.1.3.2
   H2O + 4-Nitrophenyl phosphate → Phosphate + PNP  (cytosol)
   Genes: Bacteroides_ovatus.CDS.2112 and Bacteroides_ovatus.CDS.281 and Bacteroides_ovatus.CDS.933

Purine and Pyrimidine Biosynthesis
1. guanylate kinase (GMP:dATP)
   H+ + dATP + GMP ⇌ GDP + dADP  (cytosol)
   Genes: Bacteroides_ovatus.CDS.4218

Lipoic acid metabolism
1. ATP:lipoate adenylyltransferase, EC 2.7.7.63
   ATP + Lipoate → PPi + Lipoyl-AMP  (cytosol)
   Genes: Bacteroides_ovatus.CDS.1540
2. ATP:lipoate adenylyltransferase, EC 2.7.7.63
   ATP + (R)-Lipoic acid → PPi + Lipoyl-AMP  (cytosol)
   Genes: Bacteroides_ovatus.CDS.1540

Murein Biosynthesis
1. murein D,D-carboxypeptidase (murein5p4p) (periplasm), EC 3.4.16.4
   H2O + two linked disacharide pentapeptide and tetrapeptide murein units (uncrosslinked, middle of chain) ⇌ D-Alanine + two linked disacharide tetrapeptide murein units (uncrosslinked, middle of chain)  (cytosol)
   Genes: Bacteroides_ovatus.CDS.362 and Bacteroides_ovatus.CDS.4024
2. murein D,D-carboxypeptidase (murein5px4p) (periplasm), EC 3.4.16.4
   H2O + two disacharide linked murein units, pentapeptide crosslinked tetrapeptide (A2pm->D-ala) (middle of chain) ⇌ D-Alanine + two disacharide linked murein units, tetrapeptide corsslinked tetrapeptide (A2pm->D-ala) (middle of chain)  (cytosol)
   Genes: Bacteroides_ovatus.CDS.4024 and Bacteroides_ovatus.CDS.362

choline-O-sulfate degradation
1. Choline sulfate sulfohydrolase, EC 3.1.6.6
   H2O + Choline sulfate → Sulfate + H+ + Choline  (cytosol)
   Genes: Bacteroides_ovatus.CDS.738

Lysine degradation
1. 6-Amino-2-oxohexanoate cyclation
   2-Oxo-6-aminocaproate → H2O + H+ + delta1-Piperideine-2-carboxylate  (cytosol)
2. L-Lysine 2,3-aminomutase, EC 5.4.3.2
   L-Lysine ⇌ L-beta-Lysine  (cytosol)
   Genes: Bacteroides_ovatus.CDS.2021

Respiration
1. polyphosphate kinase, EC 2.7.4.1
   ATP + Phosphate ⇌ ADP + PPi  (cytosol)
   Genes: Bacteroides_ovatus.CDS.4210 and Bacteroides_ovatus.CDS.2847

rubber biosynthesis
1. Farnesyl diphosphate:Isopentenyl diphosphate farnesyl cistransferase, EC 2.5.1.-
   Isopentenyldiphosphate + Farnesyldiphosphate → PPi + H+ + trans,trans,cis-Geranylgeranyl diphosphate  (cytosol)
   Genes: Bacteroides_ovatus.CDS.952

Cofactor and Prosthetic Group Biosynthesis
1. 1-Deoxy-D-xylulose kinase, EC 2.7.1.-
   ATP + 1-Deoxy-D-xylulose → ADP + H+ + 1-deoxy-D-xylulose5-phosphate  (cytosol)
   Genes: Bacteroides_ovatus.CDS.2463
2. 4-amino-2-methyl-5-phosphomethylpyrimidine synthetase
   H2O + NAD + AIR ⇌ NADH + 2 Formate + 4 H+ + 4-Amino-5-phosphomethyl-2-methylpyrimidine  (cytosol)
   Genes: Bacteroides_ovatus.CDS.2691

heterolactic fermentation
1. rxn11040, EC 1.1.1.343, 1.1.1.44
   NAD + 6-Phospho-D-gluconate → NADH + CO2 + D-Ribulose5-phosphate  (cytosol)
   Genes: Bacteroides_ovatus.CDS.3257

Tyrosine metabolism
1. 4-fumarylacetoacetate fumarylhydrolase, EC 3.7.1.2
   H+ + Fumarate + Acetoacetate ⇌ H2O + Fumarylacetoacetate  (cytosol)
   Genes: Bacteroides_ovatus.CDS.5206

D-Alanine metabolism
1. alanine racemase, EC 5.1.1.1
   L-Alanine ⇌ D-Alanine  (cytosol)
   Genes: Bacteroides_ovatus.CDS.1466
2. D-AlanineD-Alanine ligase (ADP-forming), EC 6.3.2.4
   ATP + 2 D-Alanine → ADP + Phosphate + H+ + Ala-Ala  (cytosol)
   Genes: Bacteroides_ovatus.CDS.939

Methionine Metabolism
1. L-methionine:thioredoxin-disulfide S-oxidoreductase [L-methionine (R)-S-oxide-forming], EC 1.8.4.14
   H2O + L-Methionine + trdox ⇌ trdrd + L-Methionine (R)-S-oxide  (cytosol)
   Genes: Bacteroides_ovatus.CDS.3433

vancomycin resistance I
1. D-Ala-D-Ala dipeptidase, EC 3.4.13.22, 3.4.17.14
   H2O + Ala-Ala ⇌ 2 D-Alanine  (cytosol)
   Genes: Bacteroides_ovatus.CDS.112

acetoin degradation
1. acetyl-CoA:acetoin O-acetyltransferase, EC 2.3.1.190
   NAD + CoA + ACTN ⇌ NADH + Acetyl-CoA + H+ + Acetaldehyde  (cytosol)
   Genes: Bacteroides_ovatus.CDS.1538 or Bacteroides_ovatus.CDS.1538

Sulfur metabolism
1. adenosine 3',5'-bisphosphate,sulfite:oxidized-thioredoxin oxidoreductase (3'-phosphoadenosine-5'-phosphosulfate -forming), EC 1.8.4.8
   3-phosphoadenylylsulfate + trdrd → Adenosine 3-5-bisphosphate + H+ + Sulfite + trdox  (cytosol)
   Genes: Bacteroides_ovatus.CDS.2656 and Bacteroides_ovatus.CDS.1244 and Bacteroides_ovatus.CDS.3935 and Bacteroides_ovatus.CDS.4199 and Bacteroides_ovatus.CDS.1580 and Bacteroides_ovatus.CDS.1581 and Bacteroides_ovatus.CDS.2160 and Bacteroides_ovatus.CDS.3850

enterobacterial common antigen biosynthesis
1. UDP-N-acetyl-D-glucosamine:undecaprenyl-phosphate N-acetyl-D-glucosamine phosphotransferase, EC 2.7.8.33
   UDP-N-acetylglucosamine + Undecaprenylphosphate ⇌ UMP + Undecaprenyl diphospho N-acetyl-glucosamine  (cytosol)
   Genes: Bacteroides_ovatus.CDS.3988 and Bacteroides_ovatus.CDS.2823

phenylmercury acetate degradation
1. Hg:NADP+ oxidoreductase, EC 1.16.1.1
   NADP + Hg ⇌ NADPH + H+ + Hg2+  (cytosol)
   Genes: Bacteroides_ovatus.CDS.5223 and Bacteroides_ovatus.CDS.4765

Carotenoid biosynthesis
1. 7,9,7',9'-tetracis-lycopene cis-trans-isomerase, EC 5.2.1.-, 5.2.1.13
   7,9,7',9'-Tetra-cis-lycopene ⇌ Lycopene  (cytosol)
   Genes: Bacteroides_ovatus.CDS.5149

Benzoate degradation
1. 4-Carboxymuconolactone carboxy-lyase, EC 4.1.1.44
   H+ + 4-Carboxymuconolactone → CO2 + 3-oxoadipate-enol-lactone  (cytosol)
   Genes: Bacteroides_ovatus.CDS.4072

Redox Metabolism
1. cytochrome oxidase bd (menaquinol-8: 2 protons) (periplasm)
   0.5 O2 [cytosol] + 2 H+ [cytosol] + Menaquinol 8 [cytosol] → H2O [cytosol] + 2 H+ [extracellular space] + Menaquinone 8 [cytosol]
   Genes: Bacteroides_ovatus.CDS.146 or Bacteroides_ovatus.CDS.3244 or Bacteroides_ovatus.CDS.3245

beta-Alanine metabolism
1. L-aspartate 1-carboxy-lyase (beta-alanine-forming), EC 4.1.1.11, 4.1.1.15
   L-Aspartate + H+ → CO2 + beta-Alanine  (cytosol)
   Genes: Bacteroides_ovatus.CDS.2189
2. (R)-Pantoate:beta-alanine ligase (AMP-forming), EC 6.3.2.1
   ATP + beta-Alanine + Pantoate → PPi + AMP + 2 H+ + PAN  (cytosol)
   Genes: Bacteroides_ovatus.CDS.2190

long-chain fatty acid activation
1. acyl-coenzyme A ligase, EC 6.2.1.3
   ATP + CoA + ocdca → PPi + AMP + H+ + strcoa  (cytosol)
   Genes: Bacteroides_ovatus.CDS.3261 and Bacteroides_ovatus.CDS.1296 and Bacteroides_ovatus.CDS.794 and Bacteroides_ovatus.CDS.2650 and Bacteroides_ovatus.CDS.4700
2. acyl-coenzyme A ligase, EC 6.2.1.3
   ATP + CoA + Myristic acid → PPi + AMP + H+ + Myristoyl-CoA  (cytosol)
   Genes: Bacteroides_ovatus.CDS.3261 and Bacteroides_ovatus.CDS.1296 and Bacteroides_ovatus.CDS.794 and Bacteroides_ovatus.CDS.2650 and Bacteroides_ovatus.CDS.4700

Styrene degradation
1. AMID5, EC 3.5.1.4
   H2O + Acrylamide → NH3 + Acrylate  (cytosol)
   Genes: Bacteroides_ovatus.CDS.2407

trehalose biosynthesis I
1. UDPglucose:D-glucose-6-phosphate 1-alpha-D-glucosyltransferase, EC 2.4.1.15
   UDP-glucose + D-glucose-6-phosphate ⇌ UDP + Trehalose 6-phosphate  (cytosol)
   Genes: Bacteroides_ovatus.CDS.1063

Nucleotide Metabolism
1. adenylate kinase (Inorganic triphosphate)
   AMP + Triphosphate ⇌ ADP + PPi  (cytosol)
   Genes: Bacteroides_ovatus.CDS.2087

Transport, periplasmatic
1. Uracil permease, EC 2.A.40.-.-
   H+ [extracellular space] + Uracil [extracellular space] ⇌ H+ [cytosol] + Uracil [cytosol]
   Genes: Bacteroides_ovatus.CDS.2648 or Bacteroides_ovatus.CDS.2648

Other Amino Acid Metabolism
1. Acetamide amidohydrolase, EC 3.5.1.4
   H2O + Acetamide → NH3 + Acetate  (cytosol)
   Genes: Bacteroides_ovatus.CDS.2407

9-decynoate biosynthesis
1. acyl-[acyl-carrier-protein] synthetase  (n-C10:0), EC 6.2.1.20
   ATP + Decanoate + ACP → PPi + AMP + H+ + Decanoyl-ACP  (cytosol)
   Genes: Bacteroides_ovatus.CDS.606 and Bacteroides_ovatus.CDS.5134 and Bacteroides_ovatus.CDS.5140

Cofactor and Prosthetic Group Metabolism
1. hydrogen peroxide reductase (thioredoxin), EC 1.11.1.-
   H2O2 + trdrd → 2 H2O + trdox  (cytosol)
   Genes: Bacteroides_ovatus.CDS.1866

muropeptide degradation
1. L-alanyl-gamma-glutamate epimerase, EC 5.1.1.20, 5.1.1.-
   L-alanine-D-glutamate ⇌ L-alanine-L-glutamate  (cytosol)
   Genes: Bacteroides_ovatus.CDS.4166

superpathway of purine nucleotides de novo biosynthesis II
1. glycinamide ribonucleotide transformylase, EC 2.1.2.-
   ATP + Formate + GAR → ADP + Phosphate + H+ + N-Formyl-GAR  (cytosol)
   Genes: Bacteroides_ovatus.CDS.2599

Fatty acid activation
1. fatty-acid--CoA ligase (octadecenoate)
   ATP + CoA + octadecenoate → PPi + AMP + Octadecenoyl-CoA  (cytosol)
   Genes: Bacteroides_ovatus.CDS.3261 and Bacteroides_ovatus.CDS.1296 and Bacteroides_ovatus.CDS.794 and Bacteroides_ovatus.CDS.2650 and Bacteroides_ovatus.CDS.4700

Nucleotide Salvage Pathway
1. Nucleoside triphosphate pyrophosphorylase (dttp), EC 3.6.1.-
   H2O + TTP → PPi + 2 H+ + dTMP  (cytosol)
   Genes: Bacteroides_ovatus.CDS.2135

Sphingolipid metabolism
1. Palmitoyl-CoA:L-serine C-palmitoyltransferase (decarboxylating), EC 2.3.1.50
   L-Serine + H+ + Palmitoyl-CoA → CoA + CO2 + 3-Dehydrosphinganine  (cytosol)
   Genes: Bacteroides_ovatus.CDS.2411

superpathway of fucose and rhamnose degradation
1. RXN0-5306, EC 5.1.3.32, 5.1.3.-
   alpha-L-Rhamnose ⇌ beta-L-Rhamnose  (cytosol)
   Genes: Bacteroides_ovatus.CDS.2329
2. RXN0-5298, EC 5.1.3.29, 5.1.3.-
   6-deoxy-alpha-L-galactopyranose ⇌ 6-deoxy-beta-L-galactopyranose  (cytosol)
   Genes: Bacteroides_ovatus.CDS.2929

thiamine diphosphate biosynthesis I (E. coli)
1. thiamin phosphate synthase, EC 2.5.1.3
   2 H+ + 4-Amino-2-methyl-5-diphosphomethylpyrimidine + (2R,5Z)-4-methyl-5-[2-(phosphonatooxy)ethylidene]-2,5-dihydro-1,3-thiazole-2-carboxylate → CO2 + PPi + Thiamine phosphate  (cytosol)
   Genes: Bacteroides_ovatus.CDS.2689

thiazole biosynthesis II (aerobic bacteria)
1. ATP:[ThiS] adenylyltransferase, EC 2.7.7.73
   PPi + Adenylated-ThiS-Proteins → ATP + C-terminal Gly-Gly residue  (cytosol)
   Genes: Bacteroides_ovatus.CDS.2693
2. thiazole synthase, EC 2.8.1.10
   2 H2O + H+ + (2R,5Z)-4-methyl-5-[2-(phosphonatooxy)ethylidene]-2,5-dihydro-1,3-thiazole-2-carboxylate + C-terminal Gly-Gly residue → 1-deoxy-D-xylulose5-phosphate + Iminoglycine + C-terminal Gly-NH-CH(2)-C(O)SH residue  (cytosol)
   Genes: Bacteroides_ovatus.CDS.2690

L-lysine degradation VII
1. RXN-8243
   H2O2 + 2-Oxo-6-aminocaproate → H2O + CO2 + 5-Aminopentanoate  (cytosol)

biotin biosynthesis II
1. L-lysine:8-amino-7-oxononanoate aminotransferase, EC 2.6.1.105
   L-Lysine + 8-Amino-7-oxononanoate ⇌ 7-8-Diaminononanoate + Allysine  (cytosol)
   Genes: Bacteroides_ovatus.CDS.3869

thiazole biosynthesis I (facultative anaerobic bacteria)
1. rxn42709_c0, EC 4.1.99.19
   NADPH + S-Adenosyl-L-methionine + L-Tyrosine ⇌ NADP + L-Methionine + p-Cresol + 5'-Deoxyadenosine + Iminoglycine  (cytosol)
   Genes: Bacteroides_ovatus.CDS.2692

pyruvate fermentation to acetate and lactate I
1. pyruvate:NAD+ 2-oxidoreductase (CoA-acetylating), EC 1.8.1.4, 1.2.1.-, 1.2.4.1, 2.3.1.12
   NAD + CoA + Pyruvate → NADH + CO2 + Acetyl-CoA  (cytosol)
   Genes: Bacteroides_ovatus.CDS.360

methylerythritol phosphate pathway I
1. rxn43581_c0, EC 1.17.7.3
   H2O + 1-Hydroxy-2-methyl-2-butenyl 4-diphosphate + Oxidized-flavodoxins ⇌ 2 H+ + 2-C-methyl-D-erythritol2-4-cyclodiphosphate + Reduced-flavodoxins  (cytosol)
   Genes: Bacteroides_ovatus.CDS.4916

UDP-N-acetyl-beta-L-fucosamine biosynthesis
1. UDP-2-acetamido-2,6-dideoxy-beta-L-talose 2-epimerase, EC 5.1.3.28
   UDP-2-acetamido-2,6-dideoxy-beta-L-talose ⇌ UDP-2-acetamido-2,6-dideoxy-L-galactose(2-)  (cytosol)
   Genes: Bacteroides_ovatus.CDS.2762

lipoate biosynthesis and incorporation III (Bacillus)
1. octanoyl:GcvH transferase, EC 2.3.1.181
   Octanoyl-ACP + Gcv-H ⇌ H+ + ACP + N(6)-octanoyl-L-lysine residue  (cytosol)
   Genes: Bacteroides_ovatus.CDS.3171

glycogen degradation I
1. maltodextrin phosphorylase, EC 2.4.1.1
   Phosphate + Maltotetraose → Glucose-1-phosphate + Amylotriose  (cytosol)
   Genes: Bacteroides_ovatus.CDS.1152 and Bacteroides_ovatus.CDS.2948 and Bacteroides_ovatus.CDS.5070

Transport, Vacuolar
1. L-glutamine reversible transport via proton symport
   H+ [extracellular space] + L-Glutamine [extracellular space] ⇌ L-Glutamine [cytosol] + H+ [cytosol]
2. TYRt6, EC 2.A.3.1.-
   L-Tyrosine [extracellular space] + H+ [extracellular space] ⇌ H+ [cytosol] + L-Tyrosine [cytosol]

iron reduction and absorption
1. Fe2+:NAD+ oxidoreductase, EC 1.16.1.7
   2 Fe2+ + NAD + H+ ⇌ 2 fe3 + NADH  (cytosol)

Threonine and Lysine Metabolism
1. diaminopimelate dehydrogenase
   tetrahydrodipicolinate + 2 H+ + NADPH + NH3 → meso-2,6-Diaminopimelate + NADP  (cytosol)

Citric Acid Cycle
1. fumarate reductase, EC 1.3.99.1
   2-Demethylmenaquinol 8 + Fumarate → 2-Demethylmenaquinone 8 + Succinate  (cytosol)

Lipid A-core biosynthesis (E. coli K-12)
1. heptosyltransferase I (LPS core synthesis), EC 2.4.-.-
   kdo2-lipid a + 3 H+ + ADP-L-glycero-D-manno-heptose → ADP + heptosyl-kdo2-lipidA  (cytosol)
2. heptosyltransferase II (LPS core synthesis), EC 2.-.-.-
   ADP-L-glycero-D-manno-heptose + heptosyl-kdo2-lipidA → ADP + heptosyl-heptosyl-kdo2-lipidA  (cytosol)